One subsystem of TRUNC_070 (petemeng/metagenomics-best-practices), a genome-scale metabolic model of an organism or community that the file does not name: 17 reactions and 1 gene.

reaction | equation | compartment | EC | gene rule | PMID
Phsophatidyl-L-serine carboxy-lyase | H+ + ps_BS => CO2 + Phosphatidylethanolamine | cytosol | 4.1.1.65 | TRUNC_070__k141_10972_23 | -
Phosphatidylserine decarboxylase (n-C12:0) | 2 H+ + phosphatidylserine didodecanoyl => CO2 + phosphatidylethanolamine didodecanoyl | cytosol | 4.1.1.65 | TRUNC_070__k141_10972_23 | -
Phosphatidylserine decarboxylase (n-C14:0) | 2 H+ + phosphatidylserine ditetradecanoyl => CO2 + phosphatidylethanolamine ditetradecanoyl | cytosol | 4.1.1.65 | TRUNC_070__k141_10972_23 | -
Phosphatidylserine decarboxylase (n-C14:1) | 2 H+ + phosphatidylserine ditetradec-7-enoyl => CO2 + phosphatidylethanolamine ditetradec-7-enoyl | cytosol | 4.1.1.65 | TRUNC_070__k141_10972_23 | -
Phosphatidylserine decarboxylase (n-C16:0) | 2 H+ + phosphatidylserine dihexadecanoyl => CO2 + phosphatidylethanolamine dihexadecanoyl | cytosol | 4.1.1.65 | TRUNC_070__k141_10972_23 | -
Phosphatidylserine decarboxylase (n-C16:1) | 2 H+ + phosphatidylserine dihexadec-9-enoyl => CO2 + phosphatidylethanolamine dihexadec-9enoyl | cytosol | 4.1.1.65 | TRUNC_070__k141_10972_23 | -
Phosphatidylserine decarboxylase (n-C18:0) | 2 H+ + phosphatidylserine dioctadecanoyl => CO2 + phosphatidylethanolamine dioctadecanoyl | cytosol | 4.1.1.65 | TRUNC_070__k141_10972_23 | -
Phosphatidylserine decarboxylase (n-C18:1) | 2 H+ + phosphatidylserine dioctadec-11-enoyl => CO2 + phosphatidylethanolamine dioctadec-11-enoyl | cytosol | 4.1.1.65 | TRUNC_070__k141_10972_23 | -
Phosphatidylserine decarboxylase (Ecoli) | H+ + phosphatidylserine (Ecoli) => CO2 + Phosphatidylethanolamine (Ecoli) | cytosol | 4.1.1.65 | TRUNC_070__k141_10972_23 | -
isoheptadecanoyl-phosphatidylserine decarboxylase | 2 H+ + Diisoheptadecanoylphosphatidylserine <=> CO2 + Diisoheptadecanoylphosphatidylethanolamine | cytosol | 4.1.1.65 | TRUNC_070__k141_10972_23 | -
anteisoheptadecanoyl-phosphatidylserine decarboxylase | 2 H+ + Dianteisoheptadecanoylphosphatidylserine <=> CO2 + Dianteisoheptadecanoylphosphatidylethanolamine | cytosol | 4.1.1.65 | TRUNC_070__k141_10972_23 | -
isotetradecanoyl-phosphatidylserine decarboxylase | 2 H+ + Diisotetradecanoylphosphatidylserine <=> CO2 + Diisotetradecanoylphosphatidylethanolamine | cytosol | 4.1.1.65 | TRUNC_070__k141_10972_23 | -
isopentadecanoyl-phosphatidylserine decarboxylase | 2 H+ + Diisopentadecanoylphosphatidylserine <=> CO2 + Diisopentadecanoylphosphatidylethanolamine | cytosol | 4.1.1.65 | TRUNC_070__k141_10972_23 | -
anteisopentadecanoyl-phosphatidylserine decarboxylase | 2 H+ + Dianteisopentadecanoylphosphatidylserine <=> CO2 + Dianteisopentadecanoylphosphatidylethanolamine | cytosol | 4.1.1.65 | TRUNC_070__k141_10972_23 | -
isohexadecanoyl-phosphatidylserine decarboxylase | 2 H+ + Diisohexadecanoylphosphatidylserine <=> CO2 + Diisohexadecanoylphosphatidylethanolamine | cytosol | 4.1.1.65 | TRUNC_070__k141_10972_23 | -
archaetidylserine decarboxylase | H+ + 2,3-O-phytanyl-sn-glycero-1-phosphoserine => CO2 + 2,3-O-phytanyl-sn-glycero-1-phosphoethanolamine | cytosol | 4.1.1.65 | TRUNC_070__k141_10972_23 | -
hydroxyarchaetidylserine decarboxylase | H+ + 2-O-(3’-hydroxy)phytanyl-3-O-phytanyl-sn-glycero-l-phosphoserine => CO2 + 2-O-(3’-hydroxy)phytanyl-3-O-phytanyl-sn-glycero-l-phosphoethanolamine | cytosol | 4.1.1.65 | TRUNC_070__k141_10972_23 | -

Subsystem: phosphatidylethanolamine biosynthesis I